pyruvate fermentation to propanoate II (acrylate pathway) in Megasphaera sp. MJR8396C
Subsystem of 2775506928_genes (wtscott31/megasphaera-mjr8396c-gem), a genome-scale metabolic model of Megasphaera sp. MJR8396C. It holds 5 reactions and 7 genes.

1. lactoyl-CoA:propanoate CoA-transferase (rxn01056_c0), EC 2.8.3.1
   Propionate + Lactoyl-CoA <=> H+ + L-Lactate + Propionyl-CoA  (cytosol)
   Genes: 2776383190 or 2776383352

2. Acetyl-CoA:propanoate CoA-transferase (rxn00677_c0), EC 2.8.3.1
   Acetyl-CoA + Propionate <=> Acetate + Propionyl-CoA  (cytosol)
   Genes: 2776383190 or 2776383352

3. rxn03798 (rxn03798_c0), EC 2.8.3.1
   Acetate + Lactoyl-CoA <=> H+ + L-Lactate + Acetyl-CoA  (cytosol)
   Genes: 2776383190 or 2776383352

4. Lactoyl-CoA hydro-lyase (rxn02123_c0), EC 4.2.1.54
   Lactoyl-CoA => H2O + Acrylyl-CoA  (cytosol)
   Genes: 2776383348 and 2776383349

5. acryloyl-CoA reductase (rxn90029_c0), EC 1.3.1.95
   NADH + Acrylyl-CoA => NAD + Propionyl-CoA  (cytosol)
   Genes: 2776381648 and (2776381649 or 2776383224)